Path2Models BMID000000140874: D-Alanine metabolism
Organism: Streptococcus pyogenes serotype M49 (strain NZ131)
3 reactions and 8 genes.
The model assigns no subsystems; reactions are grouped by the KEGG pathway of their KEGG reaction, so a group may be only a fragment of its pathway. Arrows are two-way because the pipeline did not curate directions.

reaction | equation | compartment | EC | gene rule | PMID
MNXR614_i: D-alanine:D-alanine ligase (ADP-forming) | H(+) + D-alanyl-D-alanine + ADP + phosphate ⇌ 2 D-alanine zwitterion + ATP | intracellular | 6.3.2.4 | Spy49_1137c or MetaCyc_GC4Q_1307_MONOMER | -
MNXR626_i: alanine racemase | D-alanine zwitterion ⇌ L-alanine zwitterion | intracellular | 5.1.1.1 | Spy49_1408c or MetaCyc_GC4Q_1578_MONOMER | -
MNXR6700_i: D-Alanine:poly(ribitol phosphate) ligase (AMP-forming) | H(+) + diphosphate(3-) + AMP + O-D-alanyl-poly(ribitol phosphate) ⇌ D-alanine zwitterion + poly(ribitol phosphate) + ATP | intracellular | 6.1.1.13 | Spy49_1035c or Spy49_1037c or MetaCyc_GC4Q_1217_MONOMER or MetaCyc_GC4Q_1219_MONOMER | -